AGORA2 Moraxella bovoculi 237: Tetrahydrobiopterin metabolism
Organism: Moraxella bovoculi 237
4 reactions and 3 genes.
Reactions are grouped by the subsystem they have in other AGORA2 strains.

reaction | equation | compartment | EC | gene rule | PMID
GTP Cyclohydrolase I | GTP + H2O => 7,8-dihydroneopterin 3-triphosphate(4-) + Formate + H+ | cytoplasm | 3.5.4.16 | MBO_RS02500 | -
Tetrahydrobiopterin-4A-Carbinolamine Dehydratase | 4a-hydroxytetrahydrobiopterin => 6,7-dihydrobiopterin + H2O | cytoplasm | - | MBO_RS09260 | -
6, 7-Dihydropteridine Reductase | 6,7-dihydrobiopterin + H+ + NADH => NAD+ + 5,6,7,8-tetrahydrobiopterin | cytoplasm | 1.5.1.34 | MBO_RS02230 | -
NADPH:6, 7-Dihydropteridine Oxidoreductase Ec:1.5.1.34 | 6,7-dihydrobiopterin + H+ + NADPH => NADP+ + 5,6,7,8-tetrahydrobiopterin | cytoplasm | - | MBO_RS02230 | -

Genes: MBO_RS02230, MBO_RS02500, MBO_RS09260